A KEGG organism pathway
Organism: Candidatus Arthromitus sp. SFB-mouse-Japan (Prokaryotes > Bacteria > Clostridia > Neoarthromitus)
The steps and any description are KEGG's general ones. This genome's genes are matched to them by orthology.

## Reaction sequence 1 (genes listed for only part of it)
(1) IMP => Xanthosine 5'-phosphate. IMP + NAD+ + H2O <=> Xanthosine 5'-phosphate + NADH + H+ (R01130, EC 1.1.1.205). Catalysed by IMP dehydrogenase: SFBM_0638.
(2) Xanthosine 5'-phosphate => GMP. ATP + Xanthosine 5'-phosphate + Ammonia <=> AMP + Diphosphate + GMP (R01230, EC 6.3.5.2). Catalysed by GMP synthase (glutamine-hydrolysing): SFBM_0640. Alternatively: ATP + Xanthosine 5'-phosphate + L-Glutamine + H2O <=> AMP + Diphosphate + GMP + L-Glutamate (R01231, EC 6.3.5.2). Catalysed by GMP synthase (glutamine-hydrolysing): SFBM_0640.
(3) GMP <=> GDP. ATP + GMP <=> ADP + GDP (R00332, EC 2.7.4.8). Catalysed by guanylate kinase: SFBM_0596.
(4) GDP <=> GTP. Reaction R00330. No gene is listed for this step.

## Reaction sequence 2 (genes listed for only part of it)
(1) IMP => N6-(1,2-Dicarboxyethyl)-AMP. GTP + IMP + L-Aspartate <=> GDP + Orthophosphate + N6-(1,2-Dicarboxyethyl)-AMP (R01135, EC 6.3.4.4). Catalysed by adenylosuccinate synthase: SFBM_1119.
(2) N6-(1,2-Dicarboxyethyl)-AMP => AMP. N6-(1,2-Dicarboxyethyl)-AMP <=> Fumarate + AMP (R01083, EC 4.3.2.2). Catalysed by adenylosuccinate lyase: SFBM_1117.
(3) AMP <=> ADP. ATP + AMP <=> 2 ADP (R00127, EC 2.7.4.3). Catalysed by adenylate kinase: SFBM_1375.
(4) ADP <=> ATP. Reaction R00331. No gene is listed for this step.

## Further reactions
- 1-(5'-Phosphoribosyl)-5-amino-4-(N-succinocarboxamide)-imidazole <=> 1-(5'-Phosphoribosyl)-5-amino-4-imidazolecarboxamide. 1-(5'-Phosphoribosyl)-5-amino-4-(N-succinocarboxamide)-imidazole <=> Fumarate + 1-(5'-Phosphoribosyl)-5-amino-4-imidazolecarboxamide (R04559, EC 4.3.2.2). Catalysed by adenylosuccinate lyase: SFBM_1117.
- Adenosine => Inosine. Adenosine + H2O <=> Inosine + Ammonia (R01560, EC 3.5.4.4). Catalysed by purine-nucleoside/S-methyl-5'-thioadenosine phosphorylase / adenosine deaminase: SFBM_0822.
- Inosine <=> Hypoxanthine. Inosine + Orthophosphate <=> Hypoxanthine + alpha-D-Ribose 1-phosphate (R01863, EC 2.4.2.1). Catalysed by purine-nucleoside phosphorylase: deoD (SFBM_0363); purine-nucleoside/S-methyl-5'-thioadenosine phosphorylase / adenosine deaminase: SFBM_0822.
- Guanosine <=> Guanine. Guanosine + Orthophosphate <=> Guanine + alpha-D-Ribose 1-phosphate (R02147, EC 2.4.2.1). Catalysed by purine-nucleoside phosphorylase: deoD; purine-nucleoside/S-methyl-5'-thioadenosine phosphorylase / adenosine deaminase: SFBM_0822.
- D-Ribose 5-phosphate => 5-Phospho-alpha-D-ribose 1-diphosphate. ATP + D-Ribose 5-phosphate <=> AMP + 5-Phospho-alpha-D-ribose 1-diphosphate (R01049, EC 2.7.6.1). Catalysed by ribose-phosphate pyrophosphokinase: prsA (SFBM_1453).
- 1-(5'-Phosphoribosyl)-5-amino-4-imidazolecarboxamide <=> 5-Amino-4-imidazolecarboxyamide. 1-(5'-Phosphoribosyl)-5-amino-4-imidazolecarboxamide + Diphosphate <=> 5-Amino-4-imidazolecarboxyamide + 5-Phospho-alpha-D-ribose 1-diphosphate (R04378, EC 2.4.2.7). Catalysed by adenine phosphoribosyltransferase: SFBM_0859.
- Adenine => Hypoxanthine. Adenine + H2O <=> Hypoxanthine + Ammonia (R01244, EC 3.5.4.2). Catalysed by adenine deaminase: SFBM_1247.
- Hypoxanthine => IMP. IMP + Diphosphate <=> Hypoxanthine + 5-Phospho-alpha-D-ribose 1-diphosphate (R01132, EC 2.4.2.8). Catalysed by hypoxanthine phosphoribosyltransferase: hpt_2 (SFBM_1435).
- Adenine <=> Deoxyadenosine. Deoxyadenosine + Orthophosphate <=> Adenine + 2-Deoxy-D-ribose 1-phosphate (R02557, EC 2.4.2.1). Catalysed by purine-nucleoside phosphorylase: deoD.
- dAMP <=> dADP. ATP + dAMP <=> ADP + dADP (R01547, EC 2.7.4.3). Catalysed by adenylate kinase: SFBM_1375.
- Deoxyinosine <=> Hypoxanthine. Deoxyinosine + Orthophosphate <=> Hypoxanthine + 2-Deoxy-D-ribose 1-phosphate (R02748, EC 2.4.2.1). Catalysed by purine-nucleoside phosphorylase: deoD.
- AMP <=> Adenine. AMP + Diphosphate <=> Adenine + 5-Phospho-alpha-D-ribose 1-diphosphate (R00190, EC 2.4.2.7). Catalysed by adenine phosphoribosyltransferase: SFBM_0859.
- Adenosine <=> Adenine. Adenosine + Orthophosphate <=> Adenine + alpha-D-Ribose 1-phosphate (R01561, EC 2.4.2.1). Catalysed by purine-nucleoside phosphorylase: deoD; purine-nucleoside/S-methyl-5'-thioadenosine phosphorylase / adenosine deaminase: SFBM_0822.
- Xanthine => Xanthosine 5'-phosphate. Xanthosine 5'-phosphate + Diphosphate <=> Xanthine + 5-Phospho-alpha-D-ribose 1-diphosphate (R02142, EC 2.4.2.8). Catalysed by hypoxanthine phosphoribosyltransferase: hpt_2.
- Xanthosine <=> Xanthine. Xanthosine + Orthophosphate <=> Xanthine + alpha-D-Ribose 1-phosphate (R02297, EC 2.4.2.1). Catalysed by purine-nucleoside phosphorylase: deoD.
- ADP => dADP. dADP + Thioredoxin disulfide + H2O <=> Thioredoxin + ADP (R02017, EC 1.17.4.1). Catalysed by ribonucleoside-diphosphate reductase alpha chain: SFBM_1205.
- ATP => 3',5'-Cyclic AMP. ATP <=> 3',5'-Cyclic AMP + Diphosphate (R00089, EC 4.6.1.1). Catalysed by adenylate cyclase, class 2: SFBM_0358.
- Guanine => GMP. GMP + Diphosphate <=> Guanine + 5-Phospho-alpha-D-ribose 1-diphosphate (R01229, EC 2.4.2.8). Catalysed by hypoxanthine phosphoribosyltransferase: hpt_2.
- GDP => dGDP. dGDP + Thioredoxin disulfide + H2O <=> GDP + Thioredoxin (R02019, EC 1.17.4.1). Catalysed by ribonucleoside-diphosphate reductase alpha chain: SFBM_1205.
- dGTP => dGMP. dGTP + H2O <=> dGMP + Diphosphate (R01855, EC 3.6.1.-). Catalysed by XTP/dITP diphosphohydrolase: SFBM_0394.
- dGMP <=> dGDP. ATP + dGMP <=> ADP + dGDP (R02090, EC 2.7.4.8). Catalysed by guanylate kinase: SFBM_0596.
- N6-Succino-2-amino-2'-deoxyadenylate => dZMP. N6-Succino-2-amino-2'-deoxyadenylate <=> dZMP + Fumarate (R12851, EC 4.3.2.2). Catalysed by adenylosuccinate lyase: SFBM_1117.
- dZMP => dZDP. dZMP + ATP <=> dZDP + ADP (R12852, EC 2.7.4.8). Catalysed by guanylate kinase: SFBM_0596.
- Deoxyguanosine <=> Guanine. Deoxyguanosine + Orthophosphate <=> Guanine + 2-Deoxy-D-ribose 1-phosphate (R01969, EC 2.4.2.1). Catalysed by purine-nucleoside phosphorylase: deoD.
- GTP => Guanosine 3'-diphosphate 5'-triphosphate. ATP + GTP <=> AMP + Guanosine 3'-diphosphate 5'-triphosphate (R00429, EC 2.7.6.5). Catalysed by GTP diphosphokinase / guanosine-3',5'-bis(diphosphate) 3'-diphosphatase: SFBM_0858; GTP pyrophosphokinase: SFBM_1337.
- Guanosine 3',5'-bis(diphosphate) <=> GDP. Guanosine 3',5'-bis(diphosphate) + H2O <=> GDP + Diphosphate (R00336, EC 3.1.7.2). Catalysed by GTP diphosphokinase / guanosine-3',5'-bis(diphosphate) 3'-diphosphatase: SFBM_0858.
- GTP => 3',5'-Cyclic GMP. GTP <=> 3',5'-Cyclic GMP + Diphosphate (R00434, EC 4.6.1.1). Catalysed by adenylate cyclase, class 2: SFBM_0358.
- ITP => IMP. ITP + H2O <=> IMP + Diphosphate (R00720, EC 3.6.1.66). Catalysed by XTP/dITP diphosphohydrolase: SFBM_0394.
- ADP-ribose => D-Ribose 5-phosphate. ADP-ribose + H2O <=> AMP + D-Ribose 5-phosphate (R01054, EC 3.6.1.13, 3.6.1.-). Catalysed by ADP-ribose diphosphatase: SFBM_1128.
- alpha-D-Ribose 1-phosphate <=> D-Ribose 5-phosphate (R01057, EC 5.4.2.2, 5.4.2.7). Catalysed by phosphoglucomutase: SFBM_0925; phosphopentomutase: SFBM_1126.
- XTP => Xanthosine 5'-phosphate. XTP + H2O <=> Xanthosine 5'-phosphate + Diphosphate (R02720, EC 3.6.1.66). Catalysed by XTP/dITP diphosphohydrolase: SFBM_0394.
- dITP => 2'-Deoxyinosine 5'-phosphate. dITP + H2O <=> 2'-Deoxyinosine 5'-phosphate + Diphosphate (R03531, EC 3.6.1.66). Catalysed by XTP/dITP diphosphohydrolase: SFBM_0394.
- 2',3'-Cyclic AMP => 3'-AMP. 2',3'-Cyclic AMP + H2O <=> 3'-AMP (R03537, EC 3.1.4.16). Catalysed by 2',3'-cyclic-nucleotide 2'-phosphodiesterase / 3'-nucleotidase: SFBM_0647.
- 3'-AMP => Adenosine. 3'-AMP + H2O <=> Adenosine + Orthophosphate (R01562, EC 3.1.3.6). Catalysed by 2',3'-cyclic-nucleotide 2'-phosphodiesterase / 3'-nucleotidase: SFBM_0647.
- 2',3'-Cyclic GMP => Guanosine 3'-phosphate. 2',3'-Cyclic GMP + H2O <=> Guanosine 3'-phosphate (R05135, EC 3.1.4.16). Catalysed by 2',3'-cyclic-nucleotide 2'-phosphodiesterase / 3'-nucleotidase: SFBM_0647.
- Guanosine 3'-phosphate => Guanosine. Guanosine 3'-phosphate + H2O <=> Guanosine + Orthophosphate (R02148, EC 3.1.3.6). Catalysed by 2',3'-cyclic-nucleotide 2'-phosphodiesterase / 3'-nucleotidase: SFBM_0647.

Name of this pathway: Purine metabolism - Candidatus Arthromitus sp. SFB-mouse-Japan
KEGG pathway asf00230
Class: Metabolism > Nucleotide metabolism

## Modules complete in this genome
- PRPP biosynthesis, ribose-5P => PRPP (M00005)
